blankName (MetNetComp/sbml2escher): Beta oxidation of unsaturated fatty acids (n-9) (mitochondrial)
Organism: Homo sapiens
21 reactions and 12 genes.

reaction | equation | compartment | EC | gene rule | PMID
MAR03218 | (13Z)-docosenoyl-CoA + FAD -> FADH2 + trans,cis-2,13-docosadienoyl-CoA | mitochondria | 1.3.8.7, 1.3.8.8, 1.3.8.9, 1.3.99.- | ACADVL or ACADL or ACADM or ACAD9 | -
MAR03219 | H2O + trans,cis-2,13-docosadienoyl-CoA -> 3(S)-hydroxy-13-cis-docosenoyl-CoA | mitochondria | 4.2.1.17 | HADHA | -
MAR03220 | 3(S)-hydroxy-13-cis-docosenoyl-CoA + NAD+ -> 3-oxo-13cis-docosenoyl-CoA + H+ + NADH | mitochondria | 1.1.1.35, 1.1.1.211 | HSD17B10 and HADHA and HADH | -
MAR03221 | 3-oxo-13cis-docosenoyl-CoA + CoA -> (11Z)-eicosenoyl-CoA + acetyl-CoA | mitochondria | 2.3.1.16, 1.1.1.211 | HADHA and HADHB and ACAA2 | -
MAR03222 | (11Z)-eicosenoyl-CoA + FAD -> FADH2 + trans,cis-2,11-eicosadienoyl-CoA | mitochondria | 1.3.8.7, 1.3.8.8, 1.3.8.9, 1.3.99.- | ACADVL or ACADL or ACADM or ACAD9 | -
MAR03223 | H2O + trans,cis-2,11-eicosadienoyl-CoA -> 3(S)-hydroxy-11-cis-eicosenoyl-CoA | mitochondria | 4.2.1.17 | HADHA | -
MAR03224 | 3(S)-hydroxy-11-cis-eicosenoyl-CoA + NAD+ -> 3-oxo-11-cis-eicosenoyl-CoA + H+ + NADH | mitochondria | 1.1.1.35, 1.1.1.211 | HSD17B10 and HADHA and HADH | -
MAR03225 | 3-oxo-11-cis-eicosenoyl-CoA + CoA -> acetyl-CoA + oleoyl-CoA | mitochondria | 2.3.1.16, 1.1.1.211 | HADHA and HADHB and ACAA2 | -
MAR03226 | FAD + oleoyl-CoA -> FADH2 + trans,cis-octadeca-2,9-dienoyl-CoA | mitochondria | 1.3.8.7, 1.3.8.8, 1.3.8.9, 1.3.99.- | ACADVL or ACADL or ACADM or ACAD9 | -
MAR03227 | H2O + trans,cis-octadeca-2,9-dienoyl-CoA -> (S)-3-hydroxyoleyleoyl-CoA | mitochondria | 4.2.1.17 | HADHA | -
MAR03228 | (S)-3-hydroxyoleyleoyl-CoA + NAD+ -> 3-oxooleoyl-CoA + H+ + NADH | mitochondria | 1.1.1.35, 1.1.1.211 | HSD17B10 and HADHA and HADH | -
MAR03229 | 3-oxooleoyl-CoA + CoA -> 7-hexadecenoyl-CoA + acetyl-CoA | mitochondria | 2.3.1.16, 1.1.1.211 | HADHA and HADHB and ACAA2 | -
MAR03230 | 7-hexadecenoyl-CoA + FAD -> FADH2 + trans,cis-hexadeca-2,7-dienoyl-CoA | mitochondria | 1.3.8.7, 1.3.8.8, 1.3.8.9, 1.3.99.- | ACADVL or ACADL or ACADM or ACAD9 | 1047780, 8973539, 11135616
MAR03231 | H2O + trans,cis-hexadeca-2,7-dienoyl-CoA -> (S)-3-hydroxy-7-hexadecenoyl-CoA | mitochondria | 4.2.1.17 | HADHA | 9920399, 10407780, 9568246, 7923814
MAR03232 | (S)-3-hydroxy-7-hexadecenoyl-CoA + NAD+ -> 3-oxo-7-hexadecenoyl-CoA + H+ + NADH | mitochondria | 1.1.1.35, 1.1.1.211 | HSD17B10 and HADHA and HADH | 7923814, 8319713, 11427448, 9920399
MAR03233 | 3-oxo-7-hexadecenoyl-CoA + CoA -> 5-tetradecenoyl-CoA + acetyl-CoA | mitochondria | 2.3.1.16, 1.1.1.211 | HADHA and HADHB and ACAA2 | 7923814, 9920399, 9568246
MAR03234 | 5-tetradecenoyl-CoA + FAD -> FADH2 + trans,cis-myristo-2,5-dienoyl-CoA | mitochondria | 1.3.8.7, 1.3.8.8, 1.3.8.9, 1.3.99.- | ACADVL or ACADL or ACADM or ACAD9 | 1047780, 8973539, 11135616
MAR03235 | H2O + trans,cis-myristo-2,5-dienoyl-CoA -> cis-(3S)-hydroxytetradec-5-enoyl-CoA | mitochondria | 4.2.1.17 | HADHA | 9568246, 7923814, 9920399, 10407780
MAR03236 | cis-(3S)-hydroxytetradec-5-enoyl-CoA + NAD+ -> 3-oxomyrist-5-enoyl-CoA + H+ + NADH | mitochondria | 1.1.1.35, 1.1.1.211 | HSD17B10 and HADHA and HADH | 8319713, 11427448, 9920399, 7923814
MAR03237 | 3-oxomyrist-5-enoyl-CoA + CoA -> (3Z)-dodecenoyl-CoA + acetyl-CoA | mitochondria | 2.3.1.16, 1.1.1.211 | HADHA and HADHB and ACAA2 | 9920399, 9568246, 7923814
3-cis-Dodecenoyl-CoA delta3-cis-delta2-trans-isomerase | (2E)-dodecenoyl-CoA <-> (3Z)-dodecenoyl-CoA | mitochondria | 5.3.3.8, 5.3.3.- | ECH1 or ECI1 or ECI2 | 8486162

Genes: ACADVL, ACADL, ACADM, ACAD9, HADHA, HSD17B10, HADH, HADHB, ACAA2, ECH1, ECI1, ECI2